Generated by homology with MetaCyc database (JunGeng/Microbiota-D3): TCA cycle III (animals)
Organism: Megasphaera elsdenii
4 reactions and 4 genes.

1. isocitrate dehydrogenase;NAD+-dependent isocitrate dehydrogenase, EC 1.1.1.286, 1.1.1.41
   NAD+ + D-threo-isocitrate → 2-oxoglutarate + CO2 + NADH  (system)
   Genes: WP_054336048.1

2. fumarase;fumarate hydratase;fumarase C;fumarase A;fumarase B, EC 4.2.1.2
   (S)-malate ⇌ fumarate + H2O  (system)
   Genes: WP_054336741.1

3. citrate synthase, EC 2.3.3.16, 2.3.3.1
   acetyl-CoA + oxaloacetate + H2O → citrate + coenzyme A + H+  (system)
   Genes: WP_014015458.1

4. succinate dehydrogenase (ubiquinone);succinate:quinone oxidoreductase;succinate-ubiquinone reductase, EC 1.3.5.1
   succinate + UQ → fumarate + UQH2  (system)
   Genes: WP_014014981.1

Genes: WP_054336048.1, WP_054336741.1, WP_014015458.1, WP_014014981.1